Anaplerotic reactions in Saccharomyces cerevisiae S288C
Subsystem of iFF708 (Sophlechim/Modelagem-in-silico-de-plataformas-microbianas-em-escala-gen-mica), a genome-scale metabolic model of Saccharomyces cerevisiae S288C. It holds 9 reactions and 9 genes.

reaction | equation | compartment | EC | gene rule | PMID
MAE1: NAD-dependent malic enzyme, mitochondrial | malate_C4H6O5 + NADP(+)_C21H28N7O17P3 → CO2_CO2 + NADPH_C21H30N7O17P3 + pyruvate_C3H4O3 | mitochondrion | 1.1.1.38 | MAE1 | -
FBP1: Fructose-1,6-bisphosphatase | beta-D-fructofuranose 1,6-bisphosphate_C6H14O12P2 → phosphate_H3O4P + beta-D-fructofuranose 6-phosphate_C6H13O9P | cytosol | 3.1.3.11 | FBP1 | -
ICL1: Isocitrate lyase | isocitrate_C6H8O7 → succinate_C4H6O4 + glyoxylate_C2H2O3 | cytosol | 4.1.3.1 | ICL1 | -
MLS1: Malate synthase 1, glyoxysomal | acetyl-CoA_C23H38N7O17P3S + glyoxylate_C2H2O3 → malate_C4H6O5 + coenzyme A_C21H36N7O16P3S | cytosol | 2.3.3.9 | MLS1 | -
DAL7: Malate synthase 2, glyoxysomal | acetyl-CoA_C23H38N7O17P3S + glyoxylate_C2H2O3 → malate_C4H6O5 + coenzyme A_C21H36N7O16P3S | cytosol | 2.3.3.9 | DAL7 | -
ICL2: Mitochondrial 2-methylisocitrate lyase | isocitrate_C6H8O7 → succinate_C4H6O4 + glyoxylate_C2H2O3 | cytosol | 4.1.3.30 | ICL2 | -
PYC2: Pyruvate carboxylase 2 | pyruvate_C3H4O3 + ATP_C10H16N5O13P3 + CO2_CO2 → phosphate_H3O4P + oxaloacetate_C4H4O5 + ADP_C10H15N5O10P2 | cytosol | 6.4.1.1 | PYC2 | -
PCK1: Phosphoenolpyruvate carboxykinase [ATP] | oxaloacetate_C4H4O5 + ATP_C10H16N5O13P3 → phosphoenolpyruvate_C3H5O6P + ADP_C10H15N5O10P2 + CO2_CO2 | cytosol | 4.1.1.49 | PCK1 | -
PYC1: Pyruvate carboxylase 1 | pyruvate_C3H4O3 + ATP_C10H16N5O13P3 + CO2_CO2 → phosphate_H3O4P + oxaloacetate_C4H4O5 + ADP_C10H15N5O10P2 | cytosol | 6.4.1.1 | PYC1 | -

Genes: MAE1, MLS1, DAL7, FBP1, ICL1, ICL2, PYC2, PYC1, PCK1